SRR9220600.asm1 (Gibbons-Lab/2021_microbiome_course_data): Tyrosine, Tryptophan, and Phenylalanine Metabolism
Organism: an organism or community that the file does not name
25 reactions and 36 genes.
The model file names no subsystems; reactions are grouped by the subsystem or pathway that their identifiers have in BiGG, VMH, KEGG or MetaCyc, so a group may be only a fragment of its pathway.

- H2O + Indole 3 acetaldehyde + NADP+ → 2 H+ + Indole 3 acetate + NADPH in the cytosol. Aldehyde dehydrogenase  indole 3 acetaldehyde  NADP (EC 1.2.1.5), encoded by k141_110_210 or k141_41_57 or k141_59_42. MetaNetX MNXR95746.
- D-Erythrose 4-phosphate + H2O + Phosphoenolpyruvate → 2-Dehydro-3-deoxy-D-arabino-heptonate 7-phosphate + Phosphate in the cytosol. 3-deoxy-D-arabino-heptulosonate 7-phosphate synthetase (EC 2.5.1.54), encoded by k141_28_8 or k141_59_85 or k141_68_605. Rhea 14717, 14718; KEGG R01826; MetaNetX MNXR97218.
- 2-Dehydro-3-deoxy-D-arabino-heptonate 7-phosphate → 3-Dehydroquinate + Phosphate in the cytosol. 3-dehydroquinate synthase (EC 4.2.3.4), encoded by k141_24_135 or k141_88_116. Rhea 21968, 21969; KEGG R03083; MetaNetX MNXR97447.
- 3-Dehydroquinate → 3-Dehydroshikimate + H2O in the cytosol. 3-dehydroquinate dehydratase, irreversible (EC 4.2.1.10), encoded by k141_28_1 or k141_59_96 or k141_88_116. Rhea 21096, 21097; KEGG R03084; MetaNetX MNXR97449.
- 3-Dehydroshikimate + H+ + NADPH ⇌ NADP+ + Shikimate in the cytosol. Shikimate dehydrogenase (EC 1.1.1.25, 1.1.1.282), encoded by k141_128_45 or k141_59_97 or k141_88_116. Rhea 17737, 17738; KEGG R02413; MetaNetX MNXR104378.
- ATP + Shikimate → ADP + H+ + Shikimate 5-phosphate in the cytosol. Shikimate kinase (EC 2.7.1.71), encoded by k141_24_134 or k141_24_135 or k141_88_116 or k141_90_120. Rhea 13121, 13122; KEGG R02412; MetaNetX MNXR104379.
- Phosphoenolpyruvate + Shikimate 5-phosphate ⇌ 5-O-(1-Carboxyvinyl)-3-phosphoshikimate + Phosphate in the cytosol. 3-phosphoshikimate 1-carboxyvinyltransferase (EC 2.5.1.19), encoded by k141_88_116. Rhea 21256, 21257; KEGG R03460; MetaNetX MNXR103226.
- 5-O-(1-Carboxyvinyl)-3-phosphoshikimate → Chorismate + Phosphate in the cytosol. Chorismate synthase (EC 4.2.3.5), encoded by k141_68_536. Rhea 21020, 21021; KEGG R01714; MetaNetX MNXR96709.
- Chorismate + L-Glutamine → Anthranilate + L-Glutamate + H+ + Pyruvate in the cytosol. Anthranilate synthase (EC 4.1.3.27), encoded by k141_110_115 or k141_110_116 or k141_24_163 or (k141_110_115 and k141_110_116) or (k141_110_116 and k141_24_163) or (k141_24_163 and k141_68_18). Rhea 21732, 21733; KEGG R00986; MetaNetX MNXR95843.
- Anthranilate + 5-Phospho-alpha-D-ribose 1-diphosphate → Diphosphate + N-(5-Phospho-D-ribosyl)anthranilate in the cytosol. Anthranilate phosphoribosyltransferase (EC 2.4.2.18), encoded by k141_110_115 or k141_110_116. Rhea 11768, 11769; KEGG R01073; MetaNetX MNXR95842.
- N-(5-Phospho-D-ribosyl)anthranilate → 1-(2-Carboxyphenylamino)-1-deoxy-D-ribulose 5-phosphate in the cytosol. Phosphoribosylanthranilate isomerase (irreversible) (EC 5.3.1.24), encoded by k141_110_114 or k141_68_249. Rhea 21540, 21541; KEGG R03509; MetaNetX MNXR103156.
- 1-(2-Carboxyphenylamino)-1-deoxy-D-ribulose 5-phosphate + H+ → C'-(3-Indolyl)-glycerol 3-phosphate + CO2 + H2O in the cytosol. Indole-3-glycerol-phosphate synthase (EC 4.1.1.48), encoded by k141_110_114 or k141_24_163. Rhea 23476, 23477; KEGG R03508; MetaNetX MNXR100814.
- C'-(3-Indolyl)-glycerol 3-phosphate + L-Serine → Glyceraldehyde 3-phosphate + H2O + L-Tryptophan in the cytosol. Tryptophan synthase (indoleglycerol phosphate) (EC 4.2.1.20), encoded by k141_110_112 or k141_110_113 or (k141_110_112 and k141_110_113). Rhea 10532, 10533; KEGG R02722; MetaNetX MNXR104343.
- H2O + L-Tryptophan ⇌ Indole + Ammonium + Pyruvate in the cytosol. Tryptophanase (L-tryptophan) (EC 4.1.99.1), encoded by k141_36_100. Rhea 19553, 19554; KEGG R00673; MetaNetX MNXR104941.
- Indole + L-Serine → H2O + L-Tryptophan in the cytosol. Tryptophan synthase (indole) (EC 4.2.1.122, 4.2.1.20), encoded by k141_110_113 or (k141_110_112 and k141_110_113). Rhea 26434, 26435; KEGG R00674; MetaNetX MNXR104946.
- C'-(3-Indolyl)-glycerol 3-phosphate → Glyceraldehyde 3-phosphate + Indole in the cytosol. Tryptophan synthase (indoleglycerol phosphate) (EC 4.1.2.8, 4.2.1.20), encoded by k141_110_112 or k141_110_113 or (k141_110_112 and k141_110_113). Rhea 14081, 14082; KEGG R02340; MetaNetX MNXR99889.
- 2-Oxoglutarate + L-Phenylalanine ⇌ L-Glutamate + Phenylpyruvate in the cytosol. Phenylalanine transaminase (EC 2.6.1.1, 2.6.1.5, 2.6.1.57, 2.6.1.9), encoded by k141_131_35 or k141_20_50 or k141_59_167 or k141_64_19 or k141_68_246 or k141_68_497 or k141_68_583 or k141_78_6 or k141_88_96. Rhea 25152, 25153; KEGG R00694; MetaNetX MNXR126234.
- 2-Oxoglutarate + L-Tyrosine ⇌ 3-(4-Hydroxyphenyl)pyruvate + L-Glutamate in the cytosol. Tyrosine transaminase (EC 2.6.1.1, 2.6.1.5, 2.6.1.57, 2.6.1.9), encoded by k141_131_35 or k141_20_50 or k141_59_167 or k141_64_19 or k141_68_246 or k141_68_497 or k141_68_583 or k141_78_6 or k141_88_96. Rhea 15093, 15094; KEGG R00734; MetaNetX MNXR105000.
- 3-(4-Hydroxyphenyl)pyruvate + L-Glutamate → 2-Oxoglutarate + L-Tyrosine in the cytosol. Tyrosine transaminase  irreversible (EC 2.6.1.1, 2.6.1.5, 2.6.1.57, 2.6.1.9), encoded by k141_131_35 or k141_20_50. Rhea 15093, 15094; KEGG R00734; MetaNetX MNXR105000.
- Chorismate → Prephenate in the cytosol. Chorismate mutase (EC 5.4.99.5), encoded by k141_28_6 or k141_28_7. Rhea 13897, 13898; KEGG R01715; MetaNetX MNXR96708.
- NAD+ + Prephenate → 3-(4-Hydroxyphenyl)pyruvate + CO2 + NADH in the cytosol. Prephenate dehydrogenase (EC 1.3.1.12), encoded by k141_28_7. Rhea 13869, 13870; KEGG R01728; MetaNetX MNXR103121.
- H+ + Prephenate → CO2 + H2O + Phenylpyruvate in the cytosol. Prephenate dehydratase (EC 4.2.1.51, 4.2.1.91), encoded by k141_28_6. Rhea 21648, 21649; KEGG R01373; MetaNetX MNXR126086.
- NAD+ + Quinate → 3-Dehydroquinate + H+ + NADH in the cytosol. Quinate dehydrogenase (EC 1.1.1.24, 1.1.1.282), encoded by k141_59_97. Rhea 22364, 22365; KEGG R01872; MetaNetX MNXR103398.
- NADP+ + Quinate → 3-Dehydroquinate + H+ + NADPH in the cytosol. Quinate dehydrogenase (NADP), encoded by k141_59_97.
- H2O + Phosphotyrosine → Phosphate + L-Tyrosine in the periplasm. Phospho-L-tyrosine phosphatase (periplasmic), encoded by k141_20_52. Rhea 30863, 30864; MetaNetX MNXR104998.

Genes: k141_110_210, k141_41_57, k141_59_42, k141_110_115, k141_110_116, k141_24_163, k141_68_18, k141_28_6, k141_28_7, k141_68_536, k141_28_8, k141_59_85, k141_68_605, k141_24_135, k141_88_116, k141_28_1, k141_59_96, k141_110_114, k141_131_35, k141_20_50, k141_59_167, k141_64_19, k141_68_246, k141_68_497, k141_68_583, k141_78_6, k141_88_96, k141_68_249, k141_59_97, k141_128_45, k141_24_134, k141_90_120, k141_36_100, k141_110_112, k141_110_113, k141_20_52